Achromobacter xylosoxidans GCA_001275845.1 (cristalzucsd/Achromobacter_xylosoxidans): Arginine and proline metabolism
Organism: Achromobacter xylosoxidans
35 reactions and 32 genes.
The model file names no subsystems; reactions are grouped by the subsystem or pathway that their identifiers have in BiGG, VMH, KEGG or MetaCyc, so a group may be only a fragment of its pathway.

1. Acetylornithine deacetylase (ACODA), EC 3.5.1.16, 3.5.1.14
   N2-Acetyl-L-ornithine + H2O => Acetate + Ornithine  (cytoplasm)
   Genes: G_KOQ30696__46__1 or G_KOQ25685__46__1
   Rhea 15941, 15942; KEGG R00669; MetaNetX MNXR95377

2. Ornithine carbamoyltransferase (OCBT), EC 2.1.3.3
   Carbamoyl phosphate + Ornithine <=> L-Citrulline + H+ + Phosphate  (cytoplasm)
   Genes: G_KOQ26060__46__1
   Rhea 19514, 19516; KEGG R01398; MetaNetX MNXR102137

3. Argininosuccinate synthase (ARGSS), EC 6.3.4.5
   L-Citrulline + L-Aspartate + ATP => H+ + N(omega)-(L-Arginino)succinate + Diphosphate + AMP  (cytoplasm)
   Genes: G_KOQ20196__46__1
   Rhea 10933, 10935; KEGG R01954; MetaNetX MNXR138060

4. Argininosuccinate lyase (ARGSL), EC 4.3.2.1
   N(omega)-(L-Arginino)succinate <=> L-Arginine + Fumarate  (cytoplasm)
   Genes: G_KOQ26429__46__1 or G_KOQ22652__46__1
   Rhea 24021, 24020; KEGG R01086; MetaNetX MNXR138059

5. Arginine decarboxylase (ARGDC), EC 4.1.1.19
   H+ + L-Arginine => Agmatine + CO2  (cytoplasm)
   Genes: G_KOQ30330__46__1
   Rhea 17641, 17642; KEGG R00566; MetaNetX MNXR95940

6. Agmatinase (AGMT), EC 3.5.3.11
   H2O + Agmatine => Urea + Putrescine  (cytoplasm)
   Genes: G_KOQ17809__46__1
   Rhea 13929, 13931; KEGG R01157; MetaNetX MNXR95554

7. Putrescine Transaminase (PTRCTA), EC 2.6.1.29, 2.6.1.82
   2-Oxoglutarate + Putrescine => 4-Aminobutanal + L-Glutamate  (cytoplasm)
   Genes: G_KOQ26054__46__1
   Rhea 23817, 23819; KEGG R01155; MetaNetX MNXR103337

8. Aminobutyraldehyde dehydrogenase (ABUTD), EC 1.2.1.19, 1.2.1.3, 1.2.1.-
   4-Aminobutanal + NAD+ + H2O => 2 H+ + 4-Aminobutanoate + NADH  (cytoplasm)
   Genes: G_KOQ26368__46__1
   Rhea 19108, 19105; KEGG R02549; MetaNetX MNXR95191

9. 4-aminobutyrate transaminase (ABTA), EC 2.6.1.19
   2-Oxoglutarate + 4-Aminobutanoate => L-Glutamate + Succinic semialdehyde  (cytoplasm)
   Genes: G_KOQ30088__46__1
   Rhea 23353, 23352; KEGG R01648; MetaNetX MNXR95186

10. Acetylornithine transaminase (ACOTA), EC 2.6.1.11
   2-Oxoglutarate + N2-Acetyl-L-ornithine <=> N-Acetyl-L-glutamate 5-semialdehyde + L-Glutamate  (cytoplasm)
   Genes: G_KOQ22610__46__1 or G_KOQ26054__46__1
   Rhea 18051, 18050; KEGG R02283; MetaNetX MNXR95388

11. N-acetyl-g-glutamyl-phosphate reductase (AGPR), EC 1.2.1.38
   N-Acetyl-L-glutamate 5-semialdehyde + Phosphate + NADP+ <=> H+ + NADPH + N-Acetyl-L-glutamyl 5-phosphate  (cytoplasm)
   Genes: G_KOQ21507__46__1 or G_KOQ19509__46__1 or G_KOQ19509__46__1
   Rhea 21590, 21591; KEGG R03443; MetaNetX MNXR95530

12. N-acetylglutamate synthase (ACGS), EC 2.3.1.1
   Acetyl-CoA + L-Glutamate => H+ + N-Acetyl-L-glutamate + CoA  (cytoplasm)
   Genes: G_KOQ22746__46__1 or G_KOQ22746__46__1
   Rhea 24295, 24292; KEGG R00259; MetaNetX MNXR95259

13. Acetylglutamate kinase (ACGK), EC 2.7.2.8
   ATP + N-Acetyl-L-glutamate => ADP + N-Acetyl-L-glutamyl 5-phosphate  (cytoplasm)
   Genes: G_KOQ29073__46__1
   Rhea 14632, 14631; KEGG R02649; MetaNetX MNXR95256

14. Glutamate 5-kinase (GLU5K), EC 2.7.2.11
   ATP + L-Glutamate => ADP + L-Glutamate 5-phosphate  (cytoplasm)
   Genes: G_KOQ25804__46__1
   Rhea 14878, 14880; KEGG R00239; MetaNetX MNXR100277

15. Glutamate-5-semialdehyde dehydrogenase (G5SD), EC 1.2.1.41
   H+ + NADPH + L-Glutamate 5-phosphate => Phosphate + NADP+ + L-Glutamate 5-semialdehyde  (cytoplasm)
   Genes: G_KOQ28700__46__1
   Rhea 19541, 19543; KEGG R03313; MetaNetX MNXR99896

16. L-glutamate 5-semialdehyde dehydratase (spontaneous) (G5SADs)
   L-Glutamate 5-semialdehyde => H+ + 1-Pyrroline-5-carboxylate + H2O  (cytoplasm)
   Genes: none (spontaneous)
   Rhea 28237, 28234; KEGG R03314; MetaNetX MNXR99897

17. 1-pyrroline-5-carboxylate dehydrogenase (P5CD), EC 1.5.1.12, 1.2.1.88
   NAD+ + 1-Pyrroline-5-carboxylate + 2 H2O => H+ + L-Glutamate + NADH  (cytoplasm)
   Genes: G_KOQ26844__46__1
   Rhea 16417, 16418; KEGG R00707; MetaNetX MNXR102301

18. Pyrroline-5-carboxylate reductase (P5CR), EC 1.5.1.2
   2 H+ + 1-Pyrroline-5-carboxylate + NADPH => NADP+ + L-Proline  (cytoplasm)
   Genes: G_KOQ21794__46__1 or G_KOQ30440__46__1
   Rhea 14111, 14112; KEGG R01251; MetaNetX MNXR102302

19. Proline dehydrogenase (q8) (PROD3)
   Ubiquinone-8 + L-Proline => H+ + Ubiquinol-8 + 1-Pyrroline-5-carboxylate  (cytoplasm)
   Genes: G_KOQ26844__46__1

20. Succinate-semialdehyde dehydrogenase (NAD) (SSALx), EC 1.2.1.16, 1.2.1.24
   NAD+ + H2O + Succinic semialdehyde => 2 H+ + Succinate + NADH  (cytoplasm)
   Genes: G_KOQ30089__46__1
   Rhea 13218, 13219; KEGG R00713; MetaNetX MNXR104540

21. Succinate-semialdehyde dehydrogenase (NADP) (SSALy), EC 1.2.1.79, 1.2.1.16
   NADP+ + H2O + Succinic semialdehyde => 2 H+ + Succinate + NADPH  (cytoplasm)
   Genes: G_KOQ30089__46__1
   Rhea 13216, 13215; KEGG R00714; MetaNetX MNXR104541

22. Gamma-hydroxybutyrate dehydrogenase (NADH) (GHBDHx), EC 1.1.1.61
   H+ + NADH + Succinic semialdehyde <=> Gamma-hydroxybutyrate + NAD+  (cytoplasm)
   Genes: G_KOQ21212__46__1
   Rhea 23948, 23950; KEGG R01644; MetaNetX MNXR100140

23. Spermidine synthase (SPMS), EC 2.5.1.16
   S-Adenosylmethioninamine + Putrescine => H+ + 5-Methylthioadenosine + Spermidine  (cytoplasm)
   Genes: G_KOQ19330__46__1
   Rhea 12724, 12721; KEGG R01920; MetaNetX MNXR95860

24. Spermidine acetyltransferase (SPMDAT1), EC 2.3.1.57
   Acetyl-CoA + Spermidine => H+ + N1-Acetylspermidine + CoA  (cytoplasm)
   Genes: G_KOQ26419__46__1
   Rhea 28153, 28151; MetaNetX MNXR104491

25. Spermidine acetyltransferase (N8) (SPMDAT2), EC 2.6.1.29, 2.3.1.57
   Acetyl-CoA + Spermidine => H+ + N8-Acetylspermidine + CoA  (cytoplasm)
   Genes: G_KOQ26419__46__1
   Rhea 28272, 28273; MetaNetX MNXR104492

26. Glutathionylspermidine synthetase (GSPMDS), EC 6.3.1.8, 6.3.1.9
   Reduced glutathione + ATP + Spermidine => H+ + ADP + Phosphate + Glutathionylspermidine  (cytoplasm)
   Genes: G_KOQ29913__46__1
   Rhea 21272, 21273; KEGG R01917; MetaNetX MNXR100438

27. Glutathionylspermidine amidase (GSPMDA), EC 3.5.1.-, 3.5.1.78
   Glutathionylspermidine + H2O => Reduced glutathione + Spermidine  (cytoplasm)
   Genes: G_KOQ29913__46__1
   Rhea 17175, 17173; KEGG R01918; MetaNetX MNXR100437

28. Ornithine Decarboxylase (ORNDC), EC 4.1.1.17
   H+ + Ornithine => Putrescine + CO2  (cytoplasm)
   Genes: G_KOQ30330__46__1
   Rhea 22964, 22967; KEGG R00670; MetaNetX MNXR102209

29. Succinylornithine transaminase (SOTA), EC 2.6.1.81
   2-Oxoglutarate + N2-Succinyl-L-ornithine => N2-Succinyl-L-glutamate 5-semialdehyde + L-Glutamate  (cytoplasm)
   Genes: G_KOQ22610__46__1
   Rhea 16954, 16953; KEGG R04217; MetaNetX MNXR104477

30. Succinylglutamic semialdehyde dehydrogenase (SGSAD), EC 1.2.1.71
   N2-Succinyl-L-glutamate 5-semialdehyde + NAD+ + H2O => 2 H+ + N2-Succinyl-L-glutamate + NADH  (cytoplasm)
   Genes: G_KOQ22281__46__1
   Rhea 10813, 10812; KEGG R05049; MetaNetX MNXR104368

31. Carbamoyl-phosphate synthase (glutamine-hydrolysing) (CBPS), EC 6.3.5.5
   2 ATP + L-Glutamine + Bicarbonate + H2O => 2 H+ + 2 ADP + Phosphate + L-Glutamate + Carbamoyl phosphate  (cytoplasm)
   Genes: G_KOQ28614__46__1 and G_KOQ28613__46__1
   Rhea 18635, 18633; KEGG R00575; MetaNetX MNXR96485

32. Arginine decarboxylase (ARGDCpp), EC 4.1.1.19
   H+ + L-Arginine => Agmatine + CO2  (periplasm)
   Genes: G_KOQ30330__46__1
   Rhea 17641, 17642; KEGG R00566; MetaNetX MNXR95940

33. Aminopeptidase (pro-gly) (AMPTASEPG)
   L-Prolinylglycine + H2O => Glycine + L-Proline  (cytoplasm)
   Genes: G_KOQ20634__46__1 or G_KOQ24113__46__1
   Rhea 28802, 28799; MetaNetX MNXR95829

34. Adenosylmethionine decarboxylase (ADMDC), EC 4.1.1.50
   H+ + S-Adenosyl-L-methionine => S-Adenosylmethioninamine + CO2  (cytoplasm)
   Genes: G_KOQ19326__46__1
   Rhea 15982, 15983; KEGG R00178; MetaNetX MNXR95455

35. Aminopropylcadaverine synthase (APCS), EC 2.5.1.16
   1,5-Diaminopentane + S-Adenosylmethioninamine => H+ + 5-Methylthioadenosine + N-3-aminopropyl-1,5-diaminopentane  (cytoplasm)
   Genes: G_KOQ19330__46__1
   Rhea 33387, 33389; KEGG R08359; MetaNetX MNXR95867